A KEGG organism pathway
Organism: Pseudomonas sp. HLS-6
Genes are placed on KEGG's reference pathway by orthology. The organism may not use every step.
Only part of this genome's gene assignments is listed here.

Reaction sequence 1 (genes listed for only part of it):
1) Glycine + Lipoylprotein => [Protein]-S8-aminomethyldihydrolipoyllysine + CO2. Reaction R03425.
2) [Protein]-S8-aminomethyldihydrolipoyllysine + Tetrahydrofolate <=> Dihydrolipoylprotein + 5,10-Methylenetetrahydrofolate + Ammonia (R04125, EC 2.1.2.10). Catalysed by glycine cleavage system T protein (aminomethyltransferase): gcvT (CS390_05075), gcvT (CS390_23600).
3) Dihydrolipoylprotein <=> Lipoylprotein. Dihydrolipoylprotein + NAD+ <=> Lipoylprotein + NADH + H+ (R03815, EC 1.8.1.4). Catalysed by dihydrolipoyl dehydrogenase: lpdA (CS390_07175), lpdA (CS390_08285), lpdA (CS390_24430).
4) From the substrate of step 2: Glycine + Tetrahydrofolate => Ammonia + 5,10-Methylenetetrahydrofolate. Glycine + Tetrahydrofolate + NAD+ <=> 5,10-Methylenetetrahydrofolate + Ammonia + CO2 + NADH + H+ (R01221, EC 1.4.1.27). Catalysed by dihydrolipoyl dehydrogenase: lpdA; glycine cleavage system T protein (aminomethyltransferase): gcvT.

Further reactions:
- Enzyme N6-(dihydrolipoyl)lysine <=> Enzyme N6-(lipoyl)lysine. Enzyme N6-(dihydrolipoyl)lysine + NAD+ <=> Enzyme N6-(lipoyl)lysine + NADH + H+ (R07618, EC 1.8.1.4). Catalysed by dihydrolipoyl dehydrogenase: lpdA.

The pathway described above: Lipoic acid metabolism - Pseudomonas sp. HLS-6
KEGG pathway pshl00785
Class: Metabolism > Metabolism of cofactors and vitamins
